ecYeast9-isozyme (HanhanXioyoge/ECOMAP): Transport (part 16 of 37)
Organism: Saccharomyces cerevisiae S288C
5314 reactions and 664 genes.
The model file names no subsystems; reactions are grouped by the subsystem or pathway that their identifiers have in BiGG, VMH, KEGG or MetaCyc, so a group may be only a fragment of its pathway.

- ATP [endoplasmic reticulum] + sphinganine [endoplasmic reticulum] + 453.025 prot_pool [cytoplasm] => ADP [endoplasmic reticulum] + H+ [endoplasmic reticulum] + sphinganine 1-phosphate [endoplasmic reticulum]. sphingolipid long chain base kinase (sphinganine) (EC 2.7.1.91), encoded by LCB4.
- H2O [endoplasmic reticulum] + sphinganine 1-phosphate [endoplasmic reticulum] + 15.9253 prot_pool [cytoplasm] => phosphate [endoplasmic reticulum] + sphinganine [endoplasmic reticulum]. sphingoid base-phosphate phosphatase (sphinganine 1-phosphatase) (EC 3.1.3.-), encoded by YSR3.
- sphinganine [endoplasmic reticulum] => 0.302521 long-chain base backbone [endoplasmic reticulum] + 0.284483 C18:0 chain [cytoplasm]. sphinganine [endoplasmic reticulum] SLIME rxn, no gene assigned.
- sphinganine 1-phosphate [endoplasmic reticulum] => 0.380485 long-chain base phosphate backbone [endoplasmic reticulum] + 0.284483 C18:0 chain [cytoplasm]. sphinganine 1-phosphate [endoplasmic reticulum] SLIME rxn, no gene assigned.
- ceramide-1 (C26) [endoplasmic reticulum] => ceramide-1 (C26) [Golgi]. ceramide transport (reversible), no gene assigned.
- ceramide-1 (C26) [Golgi] => ceramide-1 (C26) [endoplasmic reticulum]. ceramide transport, no gene assigned.
- ceramide-1 (C26) [Golgi] + 1-phosphatidyl-1D-myo-inositol (1-16:0, 2-16:1) [Golgi membrane] + 5.16544 prot_pool [cytoplasm] => inositol-P-ceramide A (C26) [Golgi] + diglyceride (1-16:0, 2-16:1) [Golgi membrane]. IPC synthase (PI (1-16:0, 2-16:1) ceramide-1 (C26)) (EC 2.-.-.-), encoded by KEI1 and AUR1.
- GDP-alpha-D-mannose [Golgi] + inositol-P-ceramide A (C26) [Golgi] + 7.25478 prot_pool [cytoplasm] => GDP [Golgi] + H+ [Golgi] + mannosylinositol phosphorylceramide A (C26) [Golgi]. MIPC synthase (EC 2.-.-.-, 2.4.-.-), encoded by CSG2 and CSH1.
- mannosylinositol phosphorylceramide A (C26) [Golgi] => 1.08446 mannosylinositol phosphorylceramide backbone [Golgi] + 0.284483 C18:0 chain [cytoplasm] + 0.396698 C26:0 chain [cytoplasm]. mannosylinositol phosphorylceramide A (C26) [Golgi] SLIME rxn, no gene assigned.
- mannosylinositol phosphorylceramide A (C26) [Golgi] => mannosylinositol phosphorylceramide A (C26) [endoplasmic reticulum]. MIPC transport, no gene assigned.
- H2O [endoplasmic reticulum] + mannosylinositol phosphorylceramide A (C26) [endoplasmic reticulum] + 4.2314 prot_pool [cytoplasm] => ceramide-1 (C26) [endoplasmic reticulum] + mannose-1D-myo-inositol 1-phosphate [endoplasmic reticulum]. IPS phospholipase C (EC 3.1.4.-), encoded by ISC1.
- mannosylinositol phosphorylceramide A (C26) [endoplasmic reticulum] => mannosylinositol phosphorylceramide A (C26) [Golgi]. MIPC transport (reversible), no gene assigned.
- mannosylinositol phosphorylceramide A (C26) [Golgi] + 1-phosphatidyl-1D-myo-inositol (1-16:0, 2-16:1) [Golgi membrane] + 0.988344 prot_pool [cytoplasm] => inositol phosphomannosylinositol phosphoceramide A (C26) [Golgi] + diglyceride (1-16:0, 2-16:1) [Golgi membrane]. inositolphosphotransferase (PI (1-16:0, 2-16:1) MIPC-A (C26)) (EC 2.-.-.-), encoded by IPT1.
- inositol phosphomannosylinositol phosphoceramide A (C26) [Golgi] => 1.32658 inositol phosphomannosylinositol phosphoceramide backbone [Golgi] + 0.284483 C18:0 chain [cytoplasm] + 0.396698 C26:0 chain [cytoplasm]. inositol phosphomannosylinositol phosphoceramide A (C26) [Golgi] SLIME rxn, no gene assigned.
- inositol phosphomannosylinositol phosphoceramide A (C26) [Golgi] => inositol phosphomannosylinositol phosphoceramide A (C26) [endoplasmic reticulum]. M(IP)2C transport, no gene assigned.
- H2O [endoplasmic reticulum] + inositol phosphomannosylinositol phosphoceramide A (C26) [endoplasmic reticulum] + 3.71721 prot_pool [cytoplasm] => ceramide-1 (C26) [endoplasmic reticulum] + mannose-(1D-myo-inositol 1-phosphate)2 [endoplasmic reticulum]. IPS phospholipase C (EC 3.1.4.-), encoded by ISC1.
- inositol phosphomannosylinositol phosphoceramide A (C26) [endoplasmic reticulum] => inositol phosphomannosylinositol phosphoceramide A (C26) [Golgi]. M(IP)2C transport (reversible), no gene assigned.
- mannosylinositol phosphorylceramide A (C26) [Golgi] + 1-phosphatidyl-1D-myo-inositol (1-16:1, 2-16:1) [Golgi membrane] + 1.79298 prot_pool [cytoplasm] => inositol phosphomannosylinositol phosphoceramide A (C26) [Golgi] + diglyceride (1-16:1, 2-16:1) [Golgi membrane]. inositolphosphotransferase (PI (1-16:1, 2-16:1) MIPC-A (C26)) (EC 2.-.-.-), encoded by IPT1.
- mannosylinositol phosphorylceramide A (C26) [Golgi] + 1-phosphatidyl-1D-myo-inositol (1-18:0, 2-16:1) [Golgi membrane] + 1.00367 prot_pool [cytoplasm] => inositol phosphomannosylinositol phosphoceramide A (C26) [Golgi] + diglyceride (1-18:0, 2-16:1) [Golgi membrane]. inositolphosphotransferase (PI (1-18:0, 2-16:1) MIPC-A (C26)) (EC 2.-.-.-), encoded by IPT1.
- mannosylinositol phosphorylceramide A (C26) [Golgi] + 1-phosphatidyl-1D-myo-inositol (1-18:1, 2-16:1) [Golgi membrane] + 0.90311 prot_pool [cytoplasm] => inositol phosphomannosylinositol phosphoceramide A (C26) [Golgi] + diglyceride (1-18:1, 2-16:1) [Golgi membrane]. inositolphosphotransferase (PI (1-18:1, 2-16:1) MIPC-A (C26)) (EC 2.-.-.-), encoded by IPT1.
- mannosylinositol phosphorylceramide A (C26) [Golgi] + 1-phosphatidyl-1D-myo-inositol (1-16:0, 2-18:1) [Golgi membrane] + 1.51264 prot_pool [cytoplasm] => inositol phosphomannosylinositol phosphoceramide A (C26) [Golgi] + diglyceride (1-16:0, 2-18:1) [Golgi membrane]. inositolphosphotransferase (PI (1-16:0, 2-18:1) MIPC-A (C26)) (EC 2.-.-.-), encoded by IPT1.
- mannosylinositol phosphorylceramide A (C26) [Golgi] + 1-phosphatidyl-1D-myo-inositol (1-16:1, 2-18:1) [Golgi membrane] + 0.90311 prot_pool [cytoplasm] => inositol phosphomannosylinositol phosphoceramide A (C26) [Golgi] + diglyceride (1-16:1, 2-18:1) [Golgi membrane]. inositolphosphotransferase (PI (1-16:1, 2-18:1) MIPC-A (C26)) (EC 2.-.-.-), encoded by IPT1.
- mannosylinositol phosphorylceramide A (C26) [Golgi] + 1-phosphatidyl-1D-myo-inositol (1-18:0, 2-18:1) [Golgi membrane] + 1.59344 prot_pool [cytoplasm] => inositol phosphomannosylinositol phosphoceramide A (C26) [Golgi] + diglyceride (1-18:0, 2-18:1) [Golgi membrane]. inositolphosphotransferase (PI (1-18:0, 2-18:1) MIPC-A (C26)) (EC 2.-.-.-), encoded by IPT1.
- mannosylinositol phosphorylceramide A (C26) [Golgi] + 1-phosphatidyl-1D-myo-inositol (1-18:1, 2-18:1) [Golgi membrane] + 0.907395 prot_pool [cytoplasm] => inositol phosphomannosylinositol phosphoceramide A (C26) [Golgi] + diglyceride (1-18:1, 2-18:1) [Golgi membrane]. inositolphosphotransferase (PI (1-18:1, 2-18:1) MIPC-A (C26)) (EC 2.-.-.-), encoded by IPT1.
- GDP-alpha-D-mannose [Golgi] + inositol-P-ceramide A (C26) [Golgi] + 7.28919 prot_pool [cytoplasm] => GDP [Golgi] + H+ [Golgi] + mannosylinositol phosphorylceramide A (C26) [Golgi]. MIPC synthase (EC 2.-.-.-, 2.4.-.-), encoded by CSG2 and SUR1.
- inositol-P-ceramide A (C26) [Golgi] => 0.922318 inositol-P-ceramide backbone [Golgi] + 0.284483 C18:0 chain [cytoplasm] + 0.396698 C26:0 chain [cytoplasm]. inositol-P-ceramide A (C26) [Golgi] SLIME rxn, no gene assigned.
- inositol-P-ceramide A (C26) [Golgi] => inositol-P-ceramide A (C26) [endoplasmic reticulum]. IPC transport, no gene assigned.
- H2O [endoplasmic reticulum] + inositol-P-ceramide A (C26) [endoplasmic reticulum] + 5.40545 prot_pool [cytoplasm] => 1D-myo-inositol 1-phosphate [endoplasmic reticulum] + ceramide-1 (C26) [endoplasmic reticulum] + 2 H+ [endoplasmic reticulum]. IPS phospholipase C (EC 3.1.4.-), encoded by ISC1.
- inositol-P-ceramide A (C26) [endoplasmic reticulum] => inositol-P-ceramide A (C26) [Golgi]. IPC transport (reversible), no gene assigned.
- ceramide-1 (C26) [Golgi] + 1-phosphatidyl-1D-myo-inositol (1-16:1, 2-16:1) [Golgi membrane] + 32.3912 prot_pool [cytoplasm] => inositol-P-ceramide A (C26) [Golgi] + diglyceride (1-16:1, 2-16:1) [Golgi membrane]. IPC synthase (PI (1-16:1, 2-16:1) ceramide-1 (C26)) (EC 2.-.-.-), encoded by KEI1 and AUR1.
- ceramide-1 (C26) [Golgi] + 1-phosphatidyl-1D-myo-inositol (1-18:0, 2-16:1) [Golgi membrane] + 5.51951 prot_pool [cytoplasm] => inositol-P-ceramide A (C26) [Golgi] + diglyceride (1-18:0, 2-16:1) [Golgi membrane]. IPC synthase (PI (1-18:0, 2-16:1) ceramide-1 (C26)) (EC 2.-.-.-), encoded by KEI1 and AUR1.
- ceramide-1 (C26) [Golgi] + 1-phosphatidyl-1D-myo-inositol (1-18:1, 2-16:1) [Golgi membrane] + 4.11306 prot_pool [cytoplasm] => inositol-P-ceramide A (C26) [Golgi] + diglyceride (1-18:1, 2-16:1) [Golgi membrane]. IPC synthase (PI (1-18:1, 2-16:1) ceramide-1 (C26)) (EC 2.-.-.-), encoded by KEI1 and AUR1.
- ceramide-1 (C26) [Golgi] + 1-phosphatidyl-1D-myo-inositol (1-16:0, 2-18:1) [Golgi membrane] + 12.0222 prot_pool [cytoplasm] => inositol-P-ceramide A (C26) [Golgi] + diglyceride (1-16:0, 2-18:1) [Golgi membrane]. IPC synthase (PI (1-16:0, 2-18:1) ceramide-1 (C26)) (EC 2.-.-.-), encoded by KEI1 and AUR1.
- ceramide-1 (C26) [Golgi] + 1-phosphatidyl-1D-myo-inositol (1-16:1, 2-18:1) [Golgi membrane] + 4.10975 prot_pool [cytoplasm] => inositol-P-ceramide A (C26) [Golgi] + diglyceride (1-16:1, 2-18:1) [Golgi membrane]. IPC synthase (PI (1-16:1, 2-18:1) ceramide-1 (C26)) (EC 2.-.-.-), encoded by KEI1 and AUR1.
- ceramide-1 (C26) [Golgi] + 1-phosphatidyl-1D-myo-inositol (1-18:0, 2-18:1) [Golgi membrane] + 12.9724 prot_pool [cytoplasm] => inositol-P-ceramide A (C26) [Golgi] + diglyceride (1-18:0, 2-18:1) [Golgi membrane]. IPC synthase (PI (1-18:0, 2-18:1) ceramide-1 (C26)) (EC 2.-.-.-), encoded by KEI1 and AUR1.
- ceramide-1 (C26) [Golgi] + 1-phosphatidyl-1D-myo-inositol (1-18:1, 2-18:1) [Golgi membrane] + 4.39008 prot_pool [cytoplasm] => inositol-P-ceramide A (C26) [Golgi] + diglyceride (1-18:1, 2-18:1) [Golgi membrane]. IPC synthase (PI (1-18:1, 2-18:1) ceramide-1 (C26)) (EC 2.-.-.-), encoded by KEI1 and AUR1.
- ceramide-1 (C26) [Golgi] => 0.680196 ceramide backbone [Golgi] + 0.284483 C18:0 chain [cytoplasm] + 0.396698 C26:0 chain [cytoplasm]. ceramide-1 (C26) [Golgi] SLIME rxn, no gene assigned.
- inositol phosphomannosylinositol phosphoceramide A (C24) [endoplasmic reticulum] => inositol phosphomannosylinositol phosphoceramide A (C24) [Golgi]. M(IP)2C transport (reversible), no gene assigned.
- mannosylinositol phosphorylceramide C (C24) [Golgi] + 1-phosphatidyl-1D-myo-inositol (1-18:0, 2-18:1) [Golgi membrane] + 1.60218 prot_pool [cytoplasm] => inositol phosphomannosylinositol phosphoceramide C (C24) [Golgi] + diglyceride (1-18:0, 2-18:1) [Golgi membrane]. inositolphosphotransferase (PI (1-18:0, 2-18:1) MIPC-C (C24)) (EC 2.-.-.-), encoded by IPT1.
- inositol phosphomannosylinositol phosphoceramide C (C24) [Golgi] => 1.33053 inositol phosphomannosylinositol phosphoceramide backbone [Golgi] + 0.284483 C18:0 chain [cytoplasm] + 0.368644 C24:0 chain [cytoplasm]. inositol phosphomannosylinositol phosphoceramide C (C24) [Golgi] SLIME rxn, no gene assigned.
- inositol phosphomannosylinositol phosphoceramide C (C24) [Golgi] => inositol phosphomannosylinositol phosphoceramide C (C24) [endoplasmic reticulum]. M(IP)2C transport, no gene assigned.
- H2O [endoplasmic reticulum] + inositol phosphomannosylinositol phosphoceramide C (C24) [endoplasmic reticulum] + 3.69669 prot_pool [cytoplasm] => ceramide-3 (C24) [endoplasmic reticulum] + mannose-(1D-myo-inositol 1-phosphate)2 [endoplasmic reticulum]. IPS phospholipase C (EC 3.1.4.-), encoded by ISC1.
- ceramide-3 (C24) [endoplasmic reticulum] => ceramide-3 (C24) [Golgi]. ceramide-3 (Phytosphingosine:n-C24:0OH) transport, no gene assigned.
- ceramide-3 (C24) [Golgi] => ceramide-3 (C24) [endoplasmic reticulum]. ceramide-3 (Phytosphingosine:n-C24:0OH) transport (reversible), no gene assigned.
- ceramide-3 (C24) [Golgi] + 1-phosphatidyl-1D-myo-inositol (1-16:0, 2-16:1) [Golgi membrane] + 5.15649 prot_pool [cytoplasm] => inositol-P-ceramide C (C24) [Golgi] + diglyceride (1-16:0, 2-16:1) [Golgi membrane]. IPC synthase (PI (1-16:0, 2-16:1) ceramide-3 (C24)) (EC 2.-.-.-), encoded by KEI1 and AUR1.
- GDP-alpha-D-mannose [Golgi] + inositol-P-ceramide C (C24) [Golgi] + 7.20068 prot_pool [cytoplasm] => GDP [Golgi] + H+ [Golgi] + mannosylinositol phosphorylceramide C (C24) [Golgi]. MIPC synthase (EC 2.-.-.-, 2.4.-.-), encoded by CSG2 and CSH1.
- mannosylinositol phosphorylceramide C (C24) [Golgi] => 1.08841 mannosylinositol phosphorylceramide backbone [Golgi] + 0.284483 C18:0 chain [cytoplasm] + 0.368644 C24:0 chain [cytoplasm]. mannosylinositol phosphorylceramide C (C24) [Golgi] SLIME rxn, no gene assigned.
- mannosylinositol phosphorylceramide C (C24) [Golgi] => mannosylinositol phosphorylceramide C (C24) [endoplasmic reticulum]. MIPC transport, no gene assigned.
- H2O [endoplasmic reticulum] + mannosylinositol phosphorylceramide C (C24) [endoplasmic reticulum] + 4.8649 prot_pool [cytoplasm] => ceramide-3 (C24) [endoplasmic reticulum] + mannose-1D-myo-inositol 1-phosphate [endoplasmic reticulum]. IPS phospholipase C (EC 3.1.4.-), encoded by ISC1.
- mannosylinositol phosphorylceramide C (C24) [endoplasmic reticulum] => mannosylinositol phosphorylceramide C (C24) [Golgi]. MIPC transport (reversible), no gene assigned.
- mannosylinositol phosphorylceramide C (C24) [Golgi] + 1-phosphatidyl-1D-myo-inositol (1-16:0, 2-16:1) [Golgi membrane] + 0.992619 prot_pool [cytoplasm] => inositol phosphomannosylinositol phosphoceramide C (C24) [Golgi] + diglyceride (1-16:0, 2-16:1) [Golgi membrane]. inositolphosphotransferase (PI (1-16:0, 2-16:1) MIPC-C (C24)) (EC 2.-.-.-), encoded by IPT1.
- mannosylinositol phosphorylceramide C (C24) [Golgi] + 1-phosphatidyl-1D-myo-inositol (1-16:1, 2-16:1) [Golgi membrane] + 2.08795 prot_pool [cytoplasm] => inositol phosphomannosylinositol phosphoceramide C (C24) [Golgi] + diglyceride (1-16:1, 2-16:1) [Golgi membrane]. inositolphosphotransferase (PI (1-16:1, 2-16:1) MIPC-C (C24)) (EC 2.-.-.-), encoded by IPT1.
- mannosylinositol phosphorylceramide C (C24) [Golgi] + 1-phosphatidyl-1D-myo-inositol (1-18:0, 2-16:1) [Golgi membrane] + 1.01301 prot_pool [cytoplasm] => inositol phosphomannosylinositol phosphoceramide C (C24) [Golgi] + diglyceride (1-18:0, 2-16:1) [Golgi membrane]. inositolphosphotransferase (PI (1-18:0, 2-16:1) MIPC-C (C24)) (EC 2.-.-.-), encoded by IPT1.
- mannosylinositol phosphorylceramide C (C24) [Golgi] + 1-phosphatidyl-1D-myo-inositol (1-18:1, 2-16:1) [Golgi membrane] + 0.905664 prot_pool [cytoplasm] => inositol phosphomannosylinositol phosphoceramide C (C24) [Golgi] + diglyceride (1-18:1, 2-16:1) [Golgi membrane]. inositolphosphotransferase (PI (1-18:1, 2-16:1) MIPC-C (C24)) (EC 2.-.-.-), encoded by IPT1.
- mannosylinositol phosphorylceramide C (C24) [Golgi] + 1-phosphatidyl-1D-myo-inositol (1-16:0, 2-18:1) [Golgi membrane] + 1.52398 prot_pool [cytoplasm] => inositol phosphomannosylinositol phosphoceramide C (C24) [Golgi] + diglyceride (1-16:0, 2-18:1) [Golgi membrane]. inositolphosphotransferase (PI (1-16:0, 2-18:1) MIPC-C (C24)) (EC 2.-.-.-), encoded by IPT1.
- mannosylinositol phosphorylceramide C (C24) [Golgi] + 1-phosphatidyl-1D-myo-inositol (1-16:1, 2-18:1) [Golgi membrane] + 0.905664 prot_pool [cytoplasm] => inositol phosphomannosylinositol phosphoceramide C (C24) [Golgi] + diglyceride (1-16:1, 2-18:1) [Golgi membrane]. inositolphosphotransferase (PI (1-16:1, 2-18:1) MIPC-C (C24)) (EC 2.-.-.-), encoded by IPT1.
- mannosylinositol phosphorylceramide C (C24) [Golgi] + 1-phosphatidyl-1D-myo-inositol (1-18:1, 2-18:1) [Golgi membrane] + 0.910212 prot_pool [cytoplasm] => inositol phosphomannosylinositol phosphoceramide C (C24) [Golgi] + diglyceride (1-18:1, 2-18:1) [Golgi membrane]. inositolphosphotransferase (PI (1-18:1, 2-18:1) MIPC-C (C24)) (EC 2.-.-.-), encoded by IPT1.
- GDP-alpha-D-mannose [Golgi] + inositol-P-ceramide C (C24) [Golgi] + 7.23483 prot_pool [cytoplasm] => GDP [Golgi] + H+ [Golgi] + mannosylinositol phosphorylceramide C (C24) [Golgi]. MIPC synthase (EC 2.-.-.-, 2.4.-.-), encoded by CSG2 and SUR1.
- inositol-P-ceramide C (C24) [Golgi] => 0.926263 inositol-P-ceramide backbone [Golgi] + 0.284483 C18:0 chain [cytoplasm] + 0.368644 C24:0 chain [cytoplasm]. inositol-P-ceramide C (C24) [Golgi] SLIME rxn, no gene assigned.
- inositol-P-ceramide C (C24) [Golgi] => inositol-P-ceramide C (C24) [endoplasmic reticulum]. IPC transport, no gene assigned.
- H2O [endoplasmic reticulum] + inositol-P-ceramide C (C24) [endoplasmic reticulum] + 5.11549 prot_pool [cytoplasm] => 1D-myo-inositol 1-phosphate [endoplasmic reticulum] + ceramide-3 (C24) [endoplasmic reticulum] + 2 H+ [endoplasmic reticulum]. IPS phospholipase C (EC 3.1.4.-), encoded by ISC1.
- inositol-P-ceramide C (C24) [endoplasmic reticulum] => inositol-P-ceramide C (C24) [Golgi]. IPC transport (reversible), no gene assigned.
- ceramide-3 (C24) [Golgi] + 1-phosphatidyl-1D-myo-inositol (1-16:1, 2-16:1) [Golgi membrane] + 29.9921 prot_pool [cytoplasm] => inositol-P-ceramide C (C24) [Golgi] + diglyceride (1-16:1, 2-16:1) [Golgi membrane]. IPC synthase (PI (1-16:1, 2-16:1) ceramide-3 (C24)) (EC 2.-.-.-), encoded by KEI1 and AUR1.
- ceramide-3 (C24) [Golgi] + 1-phosphatidyl-1D-myo-inositol (1-18:0, 2-16:1) [Golgi membrane] + 5.5125 prot_pool [cytoplasm] => inositol-P-ceramide C (C24) [Golgi] + diglyceride (1-18:0, 2-16:1) [Golgi membrane]. IPC synthase (PI (1-18:0, 2-16:1) ceramide-3 (C24)) (EC 2.-.-.-), encoded by KEI1 and AUR1.
- ceramide-3 (C24) [Golgi] + 1-phosphatidyl-1D-myo-inositol (1-18:1, 2-16:1) [Golgi membrane] + 4.10975 prot_pool [cytoplasm] => inositol-P-ceramide C (C24) [Golgi] + diglyceride (1-18:1, 2-16:1) [Golgi membrane]. IPC synthase (PI (1-18:1, 2-16:1) ceramide-3 (C24)) (EC 2.-.-.-), encoded by KEI1 and AUR1.
- ceramide-3 (C24) [Golgi] + 1-phosphatidyl-1D-myo-inositol (1-16:0, 2-18:1) [Golgi membrane] + 12.0222 prot_pool [cytoplasm] => inositol-P-ceramide C (C24) [Golgi] + diglyceride (1-16:0, 2-18:1) [Golgi membrane]. IPC synthase (PI (1-16:0, 2-18:1) ceramide-3 (C24)) (EC 2.-.-.-), encoded by KEI1 and AUR1.
- ceramide-3 (C24) [Golgi] + 1-phosphatidyl-1D-myo-inositol (1-16:1, 2-18:1) [Golgi membrane] + 4.10975 prot_pool [cytoplasm] => inositol-P-ceramide C (C24) [Golgi] + diglyceride (1-16:1, 2-18:1) [Golgi membrane]. IPC synthase (PI (1-16:1, 2-18:1) ceramide-3 (C24)) (EC 2.-.-.-), encoded by KEI1 and AUR1.
- ceramide-3 (C24) [Golgi] + 1-phosphatidyl-1D-myo-inositol (1-18:0, 2-18:1) [Golgi membrane] + 12.9724 prot_pool [cytoplasm] => inositol-P-ceramide C (C24) [Golgi] + diglyceride (1-18:0, 2-18:1) [Golgi membrane]. IPC synthase (PI (1-18:0, 2-18:1) ceramide-3 (C24)) (EC 2.-.-.-), encoded by KEI1 and AUR1.
- ceramide-3 (C24) [Golgi] + 1-phosphatidyl-1D-myo-inositol (1-18:1, 2-18:1) [Golgi membrane] + 4.39008 prot_pool [cytoplasm] => inositol-P-ceramide C (C24) [Golgi] + diglyceride (1-18:1, 2-18:1) [Golgi membrane]. IPC synthase (PI (1-18:1, 2-18:1) ceramide-3 (C24)) (EC 2.-.-.-), encoded by KEI1 and AUR1.
- ceramide-3 (C24) [Golgi] => 0.684141 ceramide backbone [Golgi] + 0.284483 C18:0 chain [cytoplasm] + 0.368644 C24:0 chain [cytoplasm]. ceramide-3 (C24) [Golgi] SLIME rxn, no gene assigned.
- inositol phosphomannosylinositol phosphoceramide C (C24) [endoplasmic reticulum] => inositol phosphomannosylinositol phosphoceramide C (C24) [Golgi]. M(IP)2C transport (reversible), no gene assigned.
- mannosylinositol phosphorylceramide C (C26) [Golgi] + 1-phosphatidyl-1D-myo-inositol (1-18:0, 2-18:1) [Golgi membrane] + 1.60218 prot_pool [cytoplasm] => inositol phosphomannosylinositol phosphoceramide C (C26) [Golgi] + diglyceride (1-18:0, 2-18:1) [Golgi membrane]. inositolphosphotransferase (PI (1-18:0, 2-18:1) MIPC-C (C26)) (EC 2.-.-.-), encoded by IPT1.
- inositol phosphomannosylinositol phosphoceramide C (C26) [Golgi] => 1.35858 inositol phosphomannosylinositol phosphoceramide backbone [Golgi] + 0.284483 C18:0 chain [cytoplasm] + 0.396698 C26:0 chain [cytoplasm]. inositol phosphomannosylinositol phosphoceramide C (C26) [Golgi] SLIME rxn, no gene assigned.
- inositol phosphomannosylinositol phosphoceramide C (C26) [Golgi] => inositol phosphomannosylinositol phosphoceramide C (C26) [endoplasmic reticulum]. M(IP)2C transport, no gene assigned.
- H2O [endoplasmic reticulum] + inositol phosphomannosylinositol phosphoceramide C (C26) [endoplasmic reticulum] + 4.01467 prot_pool [cytoplasm] => ceramide-3 (C26) [endoplasmic reticulum] + mannose-(1D-myo-inositol 1-phosphate)2 [endoplasmic reticulum]. IPS phospholipase C (EC 3.1.4.-), encoded by ISC1.
- ceramide-3 (C26) [endoplasmic reticulum] => ceramide-3 (C26) [Golgi]. ceramide-3 (Phytosphingosine:n-C26:0OH) transport, no gene assigned.
- ceramide-3 (C26) [Golgi] => ceramide-3 (C26) [endoplasmic reticulum]. ceramide-3 (Phytosphingosine:n-C26:0OH) transport (reversible), no gene assigned.
- ceramide-3 (C26) [Golgi] + 1-phosphatidyl-1D-myo-inositol (1-16:0, 2-16:1) [Golgi membrane] + 5.15649 prot_pool [cytoplasm] => inositol-P-ceramide C (C26) [Golgi] + diglyceride (1-16:0, 2-16:1) [Golgi membrane]. IPC synthase (PI (1-16:0, 2-16:1) ceramide-3 (C26)) (EC 2.-.-.-), encoded by KEI1 and AUR1.
- GDP-alpha-D-mannose [Golgi] + inositol-P-ceramide C (C26) [Golgi] + 7.20068 prot_pool [cytoplasm] => GDP [Golgi] + H+ [Golgi] + mannosylinositol phosphorylceramide C (C26) [Golgi]. MIPC synthase (EC 2.-.-.-, 2.4.-.-), encoded by CSG2 and CSH1.
- mannosylinositol phosphorylceramide C (C26) [Golgi] => 1.11646 mannosylinositol phosphorylceramide backbone [Golgi] + 0.284483 C18:0 chain [cytoplasm] + 0.396698 C26:0 chain [cytoplasm]. mannosylinositol phosphorylceramide C (C26) [Golgi] SLIME rxn, no gene assigned.
- mannosylinositol phosphorylceramide C (C26) [Golgi] => mannosylinositol phosphorylceramide C (C26) [endoplasmic reticulum]. MIPC transport, no gene assigned.
- H2O [endoplasmic reticulum] + mannosylinositol phosphorylceramide C (C26) [endoplasmic reticulum] + 5.0218 prot_pool [cytoplasm] => ceramide-3 (C26) [endoplasmic reticulum] + mannose-1D-myo-inositol 1-phosphate [endoplasmic reticulum]. IPS phospholipase C (EC 3.1.4.-), encoded by ISC1.
- mannosylinositol phosphorylceramide C (C26) [endoplasmic reticulum] => mannosylinositol phosphorylceramide C (C26) [Golgi]. MIPC transport (reversible), no gene assigned.
- mannosylinositol phosphorylceramide C (C26) [Golgi] + 1-phosphatidyl-1D-myo-inositol (1-16:0, 2-16:1) [Golgi membrane] + 0.992619 prot_pool [cytoplasm] => inositol phosphomannosylinositol phosphoceramide C (C26) [Golgi] + diglyceride (1-16:0, 2-16:1) [Golgi membrane]. inositolphosphotransferase (PI (1-16:0, 2-16:1) MIPC-C (C26)) (EC 2.-.-.-), encoded by IPT1.
- mannosylinositol phosphorylceramide C (C26) [Golgi] + 1-phosphatidyl-1D-myo-inositol (1-16:1, 2-16:1) [Golgi membrane] + 2.12586 prot_pool [cytoplasm] => inositol phosphomannosylinositol phosphoceramide C (C26) [Golgi] + diglyceride (1-16:1, 2-16:1) [Golgi membrane]. inositolphosphotransferase (PI (1-16:1, 2-16:1) MIPC-C (C26)) (EC 2.-.-.-), encoded by IPT1.
- mannosylinositol phosphorylceramide C (C26) [Golgi] + 1-phosphatidyl-1D-myo-inositol (1-18:0, 2-16:1) [Golgi membrane] + 1.01301 prot_pool [cytoplasm] => inositol phosphomannosylinositol phosphoceramide C (C26) [Golgi] + diglyceride (1-18:0, 2-16:1) [Golgi membrane]. inositolphosphotransferase (PI (1-18:0, 2-16:1) MIPC-C (C26)) (EC 2.-.-.-), encoded by IPT1.
- mannosylinositol phosphorylceramide C (C26) [Golgi] + 1-phosphatidyl-1D-myo-inositol (1-18:1, 2-16:1) [Golgi membrane] + 0.905664 prot_pool [cytoplasm] => inositol phosphomannosylinositol phosphoceramide C (C26) [Golgi] + diglyceride (1-18:1, 2-16:1) [Golgi membrane]. inositolphosphotransferase (PI (1-18:1, 2-16:1) MIPC-C (C26)) (EC 2.-.-.-), encoded by IPT1.
- mannosylinositol phosphorylceramide C (C26) [Golgi] + 1-phosphatidyl-1D-myo-inositol (1-16:0, 2-18:1) [Golgi membrane] + 1.52398 prot_pool [cytoplasm] => inositol phosphomannosylinositol phosphoceramide C (C26) [Golgi] + diglyceride (1-16:0, 2-18:1) [Golgi membrane]. inositolphosphotransferase (PI (1-16:0, 2-18:1) MIPC-C (C26)) (EC 2.-.-.-), encoded by IPT1.
- mannosylinositol phosphorylceramide C (C26) [Golgi] + 1-phosphatidyl-1D-myo-inositol (1-16:1, 2-18:1) [Golgi membrane] + 0.905664 prot_pool [cytoplasm] => inositol phosphomannosylinositol phosphoceramide C (C26) [Golgi] + diglyceride (1-16:1, 2-18:1) [Golgi membrane]. inositolphosphotransferase (PI (1-16:1, 2-18:1) MIPC-C (C26)) (EC 2.-.-.-), encoded by IPT1.
- mannosylinositol phosphorylceramide C (C26) [Golgi] + 1-phosphatidyl-1D-myo-inositol (1-18:1, 2-18:1) [Golgi membrane] + 0.910212 prot_pool [cytoplasm] => inositol phosphomannosylinositol phosphoceramide C (C26) [Golgi] + diglyceride (1-18:1, 2-18:1) [Golgi membrane]. inositolphosphotransferase (PI (1-18:1, 2-18:1) MIPC-C (C26)) (EC 2.-.-.-), encoded by IPT1.
- GDP-alpha-D-mannose [Golgi] + inositol-P-ceramide C (C26) [Golgi] + 7.23483 prot_pool [cytoplasm] => GDP [Golgi] + H+ [Golgi] + mannosylinositol phosphorylceramide C (C26) [Golgi]. MIPC synthase (EC 2.-.-.-, 2.4.-.-), encoded by CSG2 and SUR1.
- inositol-P-ceramide C (C26) [Golgi] => 0.954317 inositol-P-ceramide backbone [Golgi] + 0.284483 C18:0 chain [cytoplasm] + 0.396698 C26:0 chain [cytoplasm]. inositol-P-ceramide C (C26) [Golgi] SLIME rxn, no gene assigned.
- inositol-P-ceramide C (C26) [Golgi] => inositol-P-ceramide C (C26) [endoplasmic reticulum]. IPC transport, no gene assigned.
- H2O [endoplasmic reticulum] + inositol-P-ceramide C (C26) [endoplasmic reticulum] + 5.32456 prot_pool [cytoplasm] => 1D-myo-inositol 1-phosphate [endoplasmic reticulum] + ceramide-3 (C26) [endoplasmic reticulum] + 2 H+ [endoplasmic reticulum]. IPS phospholipase C (EC 3.1.4.-), encoded by ISC1.
- inositol-P-ceramide C (C26) [endoplasmic reticulum] => inositol-P-ceramide C (C26) [Golgi]. IPC transport (reversible), no gene assigned.
- ceramide-3 (C26) [Golgi] + 1-phosphatidyl-1D-myo-inositol (1-16:1, 2-16:1) [Golgi membrane] + 31.2651 prot_pool [cytoplasm] => inositol-P-ceramide C (C26) [Golgi] + diglyceride (1-16:1, 2-16:1) [Golgi membrane]. IPC synthase (PI (1-16:1, 2-16:1) ceramide-3 (C26)) (EC 2.-.-.-), encoded by KEI1 and AUR1.
- ceramide-3 (C26) [Golgi] + 1-phosphatidyl-1D-myo-inositol (1-18:0, 2-16:1) [Golgi membrane] + 5.5125 prot_pool [cytoplasm] => inositol-P-ceramide C (C26) [Golgi] + diglyceride (1-18:0, 2-16:1) [Golgi membrane]. IPC synthase (PI (1-18:0, 2-16:1) ceramide-3 (C26)) (EC 2.-.-.-), encoded by KEI1 and AUR1.
- ceramide-3 (C26) [Golgi] + 1-phosphatidyl-1D-myo-inositol (1-18:1, 2-16:1) [Golgi membrane] + 4.10975 prot_pool [cytoplasm] => inositol-P-ceramide C (C26) [Golgi] + diglyceride (1-18:1, 2-16:1) [Golgi membrane]. IPC synthase (PI (1-18:1, 2-16:1) ceramide-3 (C26)) (EC 2.-.-.-), encoded by KEI1 and AUR1.
- ceramide-3 (C26) [Golgi] + 1-phosphatidyl-1D-myo-inositol (1-16:0, 2-18:1) [Golgi membrane] + 12.0222 prot_pool [cytoplasm] => inositol-P-ceramide C (C26) [Golgi] + diglyceride (1-16:0, 2-18:1) [Golgi membrane]. IPC synthase (PI (1-16:0, 2-18:1) ceramide-3 (C26)) (EC 2.-.-.-), encoded by KEI1 and AUR1.
- ceramide-3 (C26) [Golgi] + 1-phosphatidyl-1D-myo-inositol (1-16:1, 2-18:1) [Golgi membrane] + 4.10975 prot_pool [cytoplasm] => inositol-P-ceramide C (C26) [Golgi] + diglyceride (1-16:1, 2-18:1) [Golgi membrane]. IPC synthase (PI (1-16:1, 2-18:1) ceramide-3 (C26)) (EC 2.-.-.-), encoded by KEI1 and AUR1.
- ceramide-3 (C26) [Golgi] + 1-phosphatidyl-1D-myo-inositol (1-18:0, 2-18:1) [Golgi membrane] + 12.9724 prot_pool [cytoplasm] => inositol-P-ceramide C (C26) [Golgi] + diglyceride (1-18:0, 2-18:1) [Golgi membrane]. IPC synthase (PI (1-18:0, 2-18:1) ceramide-3 (C26)) (EC 2.-.-.-), encoded by KEI1 and AUR1.
- ceramide-3 (C26) [Golgi] + 1-phosphatidyl-1D-myo-inositol (1-18:1, 2-18:1) [Golgi membrane] + 4.39008 prot_pool [cytoplasm] => inositol-P-ceramide C (C26) [Golgi] + diglyceride (1-18:1, 2-18:1) [Golgi membrane]. IPC synthase (PI (1-18:1, 2-18:1) ceramide-3 (C26)) (EC 2.-.-.-), encoded by KEI1 and AUR1.
- ceramide-3 (C26) [Golgi] => 0.712194 ceramide backbone [Golgi] + 0.284483 C18:0 chain [cytoplasm] + 0.396698 C26:0 chain [cytoplasm]. ceramide-3 (C26) [Golgi] SLIME rxn, no gene assigned.
- inositol phosphomannosylinositol phosphoceramide C (C26) [endoplasmic reticulum] => inositol phosphomannosylinositol phosphoceramide C (C26) [Golgi]. M(IP)2C transport (reversible), no gene assigned.
- mannosylinositol phosphorylceramide D (C24) [Golgi] + 1-phosphatidyl-1D-myo-inositol (1-18:0, 2-18:1) [Golgi membrane] + 1.60218 prot_pool [cytoplasm] => inositol phosphomannosylinositol phosphoceramide D (C24) [Golgi] + diglyceride (1-18:0, 2-18:1) [Golgi membrane]. inositolphosphotransferase (PI (1-18:0, 2-18:1) MIPC-D (C24)) (EC 2.-.-.-), encoded by IPT1.
- mannosylinositol phosphorylceramide D (C26) [Golgi] + 1-phosphatidyl-1D-myo-inositol (1-18:0, 2-18:1) [Golgi membrane] + 1.60218 prot_pool [cytoplasm] => inositol phosphomannosylinositol phosphoceramide D (C26) [Golgi] + diglyceride (1-18:0, 2-18:1) [Golgi membrane]. inositolphosphotransferase (PI (1-18:0, 2-18:1) MIPC-D (C26)) (EC 2.-.-.-), encoded by IPT1.
- ceramide-4 (C24) [Golgi] + 1-phosphatidyl-1D-myo-inositol (1-18:0, 2-18:1) [Golgi membrane] + 12.9724 prot_pool [cytoplasm] => inositol-P-ceramide D (C24) [Golgi] + diglyceride (1-18:0, 2-18:1) [Golgi membrane]. IPC synthase (PI (1-18:0, 2-18:1) ceramide-4 (C24)) (EC 2.-.-.-), encoded by KEI1 and AUR1.
- GDP-alpha-D-mannose [Golgi] + inositol-P-ceramide D (C24) [Golgi] + 7.23483 prot_pool [cytoplasm] => GDP [Golgi] + H+ [Golgi] + mannosylinositol phosphorylceramide D (C24) [Golgi]. MIPC synthase (EC 2.-.-.-, 2.4.-.-), encoded by CSG2 and SUR1.
- mannosylinositol phosphorylceramide D (C24) [Golgi] + 1-phosphatidyl-1D-myo-inositol (1-16:1, 2-16:1) [Golgi membrane] + 1.76168 prot_pool [cytoplasm] => inositol phosphomannosylinositol phosphoceramide D (C24) [Golgi] + diglyceride (1-16:1, 2-16:1) [Golgi membrane]. inositolphosphotransferase (PI (1-16:1, 2-16:1) MIPC-D (C24)) (EC 2.-.-.-), encoded by IPT1.
- mannosylinositol phosphorylceramide D (C24) [Golgi] + 1-phosphatidyl-1D-myo-inositol (1-18:0, 2-16:1) [Golgi membrane] + 1.01301 prot_pool [cytoplasm] => inositol phosphomannosylinositol phosphoceramide D (C24) [Golgi] + diglyceride (1-18:0, 2-16:1) [Golgi membrane]. inositolphosphotransferase (PI (1-18:0, 2-16:1) MIPC-D (C24)) (EC 2.-.-.-), encoded by IPT1.
- mannosylinositol phosphorylceramide D (C24) [Golgi] + 1-phosphatidyl-1D-myo-inositol (1-18:1, 2-16:1) [Golgi membrane] + 0.905664 prot_pool [cytoplasm] => inositol phosphomannosylinositol phosphoceramide D (C24) [Golgi] + diglyceride (1-18:1, 2-16:1) [Golgi membrane]. inositolphosphotransferase (PI (1-18:1, 2-16:1) MIPC-D (C24)) (EC 2.-.-.-), encoded by IPT1.
- mannosylinositol phosphorylceramide D (C24) [Golgi] + 1-phosphatidyl-1D-myo-inositol (1-16:0, 2-18:1) [Golgi membrane] + 1.52398 prot_pool [cytoplasm] => inositol phosphomannosylinositol phosphoceramide D (C24) [Golgi] + diglyceride (1-16:0, 2-18:1) [Golgi membrane]. inositolphosphotransferase (PI (1-16:0, 2-18:1) MIPC-D (C24)) (EC 2.-.-.-), encoded by IPT1.
- mannosylinositol phosphorylceramide D (C24) [Golgi] + 1-phosphatidyl-1D-myo-inositol (1-16:1, 2-18:1) [Golgi membrane] + 0.905664 prot_pool [cytoplasm] => inositol phosphomannosylinositol phosphoceramide D (C24) [Golgi] + diglyceride (1-16:1, 2-18:1) [Golgi membrane]. inositolphosphotransferase (PI (1-16:1, 2-18:1) MIPC-D (C24)) (EC 2.-.-.-), encoded by IPT1.
- mannosylinositol phosphorylceramide D (C24) [Golgi] + 1-phosphatidyl-1D-myo-inositol (1-18:1, 2-18:1) [Golgi membrane] + 0.910212 prot_pool [cytoplasm] => inositol phosphomannosylinositol phosphoceramide D (C24) [Golgi] + diglyceride (1-18:1, 2-18:1) [Golgi membrane]. inositolphosphotransferase (PI (1-18:1, 2-18:1) MIPC-D (C24)) (EC 2.-.-.-), encoded by IPT1.
- inositol-P-ceramide D (C24) [Golgi] => 0.942262 inositol-P-ceramide backbone [Golgi] + 0.284483 C18:0 chain [cytoplasm] + 0.368644 C24:0 chain [cytoplasm]. inositol-P-ceramide D (C24) [Golgi] SLIME rxn, no gene assigned.
- inositol-P-ceramide D (C24) [Golgi] => inositol-P-ceramide D (C24) [endoplasmic reticulum]. IPC transport, no gene assigned.
- H2O [endoplasmic reticulum] + inositol-P-ceramide D (C24) [endoplasmic reticulum] + 5.09222 prot_pool [cytoplasm] => 1D-myo-inositol 1-phosphate [endoplasmic reticulum] + ceramide-4 (C24) [endoplasmic reticulum] + 2 H+ [endoplasmic reticulum]. IPS phospholipase C (EC 3.1.4.-), encoded by ISC1.
- inositol-P-ceramide D (C24) [endoplasmic reticulum] => inositol-P-ceramide D (C24) [Golgi]. IPC transport (reversible), no gene assigned.
- ceramide-4 (C26) [Golgi] + 1-phosphatidyl-1D-myo-inositol (1-18:0, 2-18:1) [Golgi membrane] + 12.9724 prot_pool [cytoplasm] => inositol-P-ceramide D (C26) [Golgi] + diglyceride (1-18:0, 2-18:1) [Golgi membrane]. IPC synthase (PI (1-18:0, 2-18:1) ceramide-4 (C26)) (EC 2.-.-.-), encoded by KEI1 and AUR1.
- GDP-alpha-D-mannose [Golgi] + inositol-P-ceramide D (C26) [Golgi] + 7.23483 prot_pool [cytoplasm] => GDP [Golgi] + H+ [Golgi] + mannosylinositol phosphorylceramide D (C26) [Golgi]. MIPC synthase (EC 2.-.-.-, 2.4.-.-), encoded by CSG2 and SUR1.
- mannosylinositol phosphorylceramide D (C26) [Golgi] + 1-phosphatidyl-1D-myo-inositol (1-18:0, 2-16:1) [Golgi membrane] + 1.01301 prot_pool [cytoplasm] => inositol phosphomannosylinositol phosphoceramide D (C26) [Golgi] + diglyceride (1-18:0, 2-16:1) [Golgi membrane]. inositolphosphotransferase (PI (1-18:0, 2-16:1) MIPC-D (C26)) (EC 2.-.-.-), encoded by IPT1.
- mannosylinositol phosphorylceramide D (C26) [Golgi] + 1-phosphatidyl-1D-myo-inositol (1-18:1, 2-16:1) [Golgi membrane] + 0.905664 prot_pool [cytoplasm] => inositol phosphomannosylinositol phosphoceramide D (C26) [Golgi] + diglyceride (1-18:1, 2-16:1) [Golgi membrane]. inositolphosphotransferase (PI (1-18:1, 2-16:1) MIPC-D (C26)) (EC 2.-.-.-), encoded by IPT1.
- mannosylinositol phosphorylceramide D (C26) [Golgi] + 1-phosphatidyl-1D-myo-inositol (1-16:0, 2-18:1) [Golgi membrane] + 1.52398 prot_pool [cytoplasm] => inositol phosphomannosylinositol phosphoceramide D (C26) [Golgi] + diglyceride (1-16:0, 2-18:1) [Golgi membrane]. inositolphosphotransferase (PI (1-16:0, 2-18:1) MIPC-D (C26)) (EC 2.-.-.-), encoded by IPT1.
- mannosylinositol phosphorylceramide D (C26) [Golgi] + 1-phosphatidyl-1D-myo-inositol (1-16:1, 2-18:1) [Golgi membrane] + 0.905664 prot_pool [cytoplasm] => inositol phosphomannosylinositol phosphoceramide D (C26) [Golgi] + diglyceride (1-16:1, 2-18:1) [Golgi membrane]. inositolphosphotransferase (PI (1-16:1, 2-18:1) MIPC-D (C26)) (EC 2.-.-.-), encoded by IPT1.
- mannosylinositol phosphorylceramide D (C26) [Golgi] + 1-phosphatidyl-1D-myo-inositol (1-18:1, 2-18:1) [Golgi membrane] + 0.910212 prot_pool [cytoplasm] => inositol phosphomannosylinositol phosphoceramide D (C26) [Golgi] + diglyceride (1-18:1, 2-18:1) [Golgi membrane]. inositolphosphotransferase (PI (1-18:1, 2-18:1) MIPC-D (C26)) (EC 2.-.-.-), encoded by IPT1.
- inositol-P-ceramide D (C26) [Golgi] => 0.970316 inositol-P-ceramide backbone [Golgi] + 0.284483 C18:0 chain [cytoplasm] + 0.396698 C26:0 chain [cytoplasm]. inositol-P-ceramide D (C26) [Golgi] SLIME rxn, no gene assigned.
- inositol-P-ceramide D (C26) [Golgi] => inositol-P-ceramide D (C26) [endoplasmic reticulum]. IPC transport, no gene assigned.
- H2O [endoplasmic reticulum] + inositol-P-ceramide D (C26) [endoplasmic reticulum] + 5.27371 prot_pool [cytoplasm] => 1D-myo-inositol 1-phosphate [endoplasmic reticulum] + ceramide-4 (C26) [endoplasmic reticulum] + 2 H+ [endoplasmic reticulum]. IPS phospholipase C (EC 3.1.4.-), encoded by ISC1.
- inositol-P-ceramide D (C26) [endoplasmic reticulum] => inositol-P-ceramide D (C26) [Golgi]. IPC transport (reversible), no gene assigned.
- 1-phosphatidyl-1D-myo-inositol (1-18:0, 2-18:1) [Golgi membrane] => 1-phosphatidyl-1D-myo-inositol (1-18:0, 2-18:1) [endoplasmic reticulum membrane]. 1-phosphatidyl-1D-myo-inositol (1-18:0, 2-18:1) transport, ER membrane-Golgi membrane (reversible), no gene assigned.
- 1-phosphatidyl-1D-myo-inositol (1-18:0, 2-18:1) [endoplasmic reticulum membrane] => 1-phosphatidyl-1D-myo-inositol (1-18:0, 2-18:1) [vacuolar membrane]. 1-phosphatidyl-1D-myo-inositol (1-18:0, 2-18:1) transport, ER membrane-vacuolar membrane, no gene assigned.
- H+ [vacuolar membrane] + ATP [vacuolar membrane] + 1-phosphatidyl-1D-myo-inositol (1-18:0, 2-18:1) [vacuolar membrane] + 7.04142 prot_pool [cytoplasm] => ADP [vacuolar membrane] + 1-phosphatidyl-1D-myo-inositol 4-phosphate (1-18:0, 2-18:1) [vacuolar membrane]. phosphatidylinositol 4-kinase (1-18:0, 2-18:1), vacuolar membrane (EC 2.7.1.67), encoded by LSB6.
- H+ [vacuolar membrane] + ATP [vacuolar membrane] + 1-phosphatidyl-1D-myo-inositol (1-18:0, 2-18:1) [vacuolar membrane] + 464050 prot_pool [cytoplasm] => ADP [vacuolar membrane] + 1-phosphatidyl-1D-myo-inositol 3-phosphate (1-18:0, 2-18:1) [vacuolar membrane]. phosphatidylinositol 3-kinase (1-18:0, 2-18:1), vacuolar membrane (EC 2.7.1.137, 2.7.11.1), encoded by VPS15 and VPS34.
- H+ [vacuolar membrane] + ATP [vacuolar membrane] + 1-phosphatidyl-1D-myo-inositol 3-phosphate (1-18:0, 2-18:1) [vacuolar membrane] + 0.308214 prot_pool [cytoplasm] => ADP [vacuolar membrane] + 1-phosphatidyl-1D-myo-inositol 3,5-bisphosphate (1-18:0, 2-18:1) [vacuolar membrane]. PI 3-P 5-kinase (1-18:0, 2-18:1), vacuolar membrane (EC 2.7.1.150), encoded by FAB1.
- H2O [vacuolar membrane] + 1-phosphatidyl-1D-myo-inositol 3,5-bisphosphate (1-18:0, 2-18:1) [vacuolar membrane] + 0.214146 prot_pool [cytoplasm] => phosphate [vacuolar membrane] + 2 H+ [vacuolar membrane] + 1-phosphatidyl-1D-myo-inositol 3-phosphate (1-18:0, 2-18:1) [vacuolar membrane]. PI 3,5-P2 phosphatase (1-18:0, 2-18:1), vacuolar membrane (EC 3.1.3.-), encoded by FAB1 and FIG4 and ATG18 and VAC7 and VAC14.
- 1-phosphatidyl-1D-myo-inositol 3-phosphate (1-18:0, 2-18:1) [vacuolar membrane] => 1-phosphatidyl-1D-myo-inositol 3-phosphate (1-18:0, 2-18:1) [endoplasmic reticulum membrane]. 1-phosphatidyl-1D-myo-inositol 3-phosphate (1-18:0, 2-18:1) transport, vacuolar membrane-ER membrane, no gene assigned.